genericHuman2 (SysBioChalmers/LiverCellMetabolismSimulation): Fatty acid desaturation (even-chain)
Organism: Homo sapiens
12 reactions and 6 genes.

reaction | equation | compartment | EC | gene rule | PMID
HMR_2281: Stearoyl Coenzyme A 9-Desaturase | H+ + myristoyl-CoA + NADPH + O2 => (9E)-tetradecenoyl-CoA + 2 H2O + NADP+ | cytosol | 1.14.19.1 | SCD or SCD5 | -
HMR_2282: Stearoyl Coenzyme A 9-Desaturase | H+ + myristoyl-CoA + NADPH + O2 => (7Z)-tetradecenoyl-CoA + 2 H2O + NADP+ | cytosol | 1.14.19.1 | SCD or SCD5 | -
HMR_2284: Stearoyl Coenzyme A 9-Desaturase | H+ + myristoyl-CoA + NADPH + O2 => 5-tetradecenoyl-CoA + 2 H2O + NADP+ | cytosol | 1.14.19.1 | SCD or SCD5 | -
HMR_2286 | H+ + NADPH + O2 + palmitoyl-CoA => 2 H2O + NADP+ + palmitoleoyl-CoA | cytosol | 1.14.19.1 | SCD or SCD5 | -
HMR_2287: Stearoyl Coenzyme A 9-Desaturase | H+ + NADPH + O2 + palmitoyl-CoA => 7-hexadecenoyl-CoA + 2 H2O + NADP+ | cytosol | 1.14.19.1 | SCD or SCD5 | -
HMR_2292: Stearoyl Coenzyme A 9-Desaturase | H+ + NADPH + O2 + stearoyl-CoA => (13Z)-octadecenoyl-CoA + 2 H2O + NADP+ | cytosol | 1.14.19.1 | SCD or SCD5 | -
HMR_2293: Stearoyl Coenzyme A 9-Desaturase | H+ + NADPH + O2 + stearoyl-CoA => cis-vaccenoyl-CoA + 2 H2O + NADP+ | cytosol | 1.14.19.1 | SCD or SCD5 | -
HMR_2294 | H+ + NADPH + O2 + stearoyl-CoA => 2 H2O + NADP+ + oleoyl-CoA | cytosol | 1.14.19.1 | SCD or SCD5 or FADS6 | -
HMR_2359: HMR 2359 | H+ + NADPH + O2 + oleoyl-CoA => (6Z,9Z)-octadecadienoyl-CoA + 2 H2O + NADP+ | cytosol | 1.14.19.- | FADS2 or FADS1 or FADS3 | -
HMR_2295: Stearoyl Coenzyme A 9-Desaturase | H+ + NADPH + O2 + stearoyl-CoA => (9E)-octadecenoyl-CoA + 2 H2O + NADP+ | cytosol | 1.14.19.1 | SCD or SCD5 | -
HMR_2296: Stearoyl Coenzyme A 9-Desaturase | H+ + NADPH + O2 + stearoyl-CoA => (7Z)-octadecenoyl-CoA + 2 H2O + NADP+ | cytosol | 1.14.19.1 | SCD or SCD5 | -
HMR_2365: HMR 2365 | (8Z,11Z)-eicosadienoyl-CoA + H+ + NADPH + O2 => (5Z,8Z,11Z)-eicosatrienoyl-CoA + 2 H2O + NADP+ | cytosol | 1.14.19.- | FADS2 or FADS1 or FADS3 | -